One subsystem of metabat1.59-curated (gzampieri/syntrophy), a genome-scale metabolic model of an organism or community that the file does not name: 4 reactions and 1 gene.
The model file names no subsystems; reactions are grouped by the subsystem or pathway that their identifiers have in BiGG, VMH, KEGG or MetaCyc, so a group may be only a fragment of its pathway.

1. glycolaldehyde:NAD+ oxidoreductase, EC 1.2.1.21
   H2O + NAD + Glycolaldehyde <-> 2 H+ + NADH + Glycolate  (cytosol)
   Genes: metabat1_59__contig889_1186
   KEGG R01333; MetaNetX MNXR100060

2. Glycolate:NADP+ oxidoreductase, EC 1.1.1.26
   NADP + Glycolate <-> H+ + NADPH + Glyoxalate  (cytosol)
   KEGG R00465; MetaNetX MNXR100332

3. Oxalate carboxy-lyase, EC 4.1.1.2
   H+ + Oxalate -> CO2 + Formate  (cytosol)
   KEGG R00522; MetaNetX MNXR102233

4. glycine synthase, EC 1.8.1.4, 1.6.4.3
   NAD + Glycine + Tetrahydrofolate -> CO2 + NH3 + NADH + 5-10-Methylenetetrahydrofolate  (cytosol)
   KEGG R01221; MetaNetX MNXR100330

Subsystem: Glyoxylate and dicarboxylate metabolism